One subsystem of Maribacter_algarum (AuReMe/HoloInteract), a genome-scale metabolic model of Maribacter algarum (ex Zhang et al. 2020): 3 reactions and 2 genes.

reaction | equation | compartment | EC | gene rule | PMID
1,4-alpha-oligoglucan phosphorylase | a glycogen + phosphate => an α-limit dextrin + α-D-glucopyranose 1-phosphate | cytosol | - | FEE95_RS02260 | -
phospho-sugar mutase | α-D-glucopyranose 1-phosphate <=> D-glucopyranose 6-phosphate | cytosol | - | FEE95_RS17540 | -
1,4-alpha-oligoglucan phosphorylase | a debranched α-limit dextrin + phosphate => α-D-glucopyranose 1-phosphate | cytosol | - | FEE95_RS02260 | -

Genes: FEE95_RS02260, FEE95_RS17540

Subsystem: glycogen degradation II